(S)-lactate fermentation to propanoate, acetate and hydrogen in an organism or community that the file does not name
Subsystem of IAI1 (PaulineGHG/aucomana), a genome-scale metabolic model of an organism or community that the file does not name. It holds 10 reactions and 33 genes.

- ATP + acetate ⇌ ADP + acetyl phosphate in the cytosol. phosphoribosylglycinamide formyltransferase 2, encoded by (ECIAI1_2371) or (ECIAI1_3264) or (ECIAI1_1922).
- phosphate + acetyl-CoA ⇌ acetyl phosphate + CoA in the cytosol. phosphate acetyltransferase, encoded by (ECIAI1_2506) or (ECIAI1_2372) or (ECIAI1_2591) or (ECIAI1_2511).
- H+ + formate → CO2 + H2 in the cytosol. formate hydrogenlyase complex iron-sulfur protein, encoded by (ECIAI1_2817) or (ECIAI1_2813) or (ECIAI1_2818) or (ECIAI1_2816) or (ECIAI1_2814) or (ECIAI1_2815).
- (S)-malate ⇌ H2O + fumarate in the cytosol. anaerobic class I fumarate hydratase (fumarase B), encoded by (ECIAI1_1662) or (ECIAI1_4352) or (ECIAI1_1663).
- a menaquinol + fumarate ⇌ a menaquinone + succinate in the cytosol. fumarate reductase (anaerobic), encoded by (ECIAI1_4389) or (ECIAI1_4390) or (ECIAI1_4391) or (ECIAI1_4388).
- propanoyl-CoA + succinate ⇌ propanoate + succinyl-CoA in the cytosol. propionyl-CoA:succinate-CoA transferase, encoded by ECIAI1_3040.
- (R)-methylmalonyl-CoA ⇌ succinyl-CoA in the cytosol. methylmalonyl-CoA mutase, encoded by ECIAI1_3037.
- (S)-malate + NAD+ ⇌ oxaloacetate + NADH + H+ in the cytosol. malate dehydrogenase, (decarboxylating, NAD-requiring) (malic enzyme), encoded by (ECIAI1_3378) or (ECIAI1_1483) or (ECIAI1_0839) or (ECIAI1_2294) or (ECIAI1_3742).
- formate + acetyl-CoA ⇌ pyruvate + CoA in the cytosol. pyruvate formate lyase I, encoded by (ECIAI1_4159) or (ECIAI1_0862) or (ECIAI1_0943) or (ECIAI1_3263) or (ECIAI1_2696).
- (S)-methylmalonyl-CoA [cytosol] + H+ [extracellular] + Na+ [cytosol] → CO2 [cytosol] + propanoyl-CoA [cytosol] + Na+ [extracellular]. methylmalonyl-CoA decarboxylase, biotin-independent, encoded by ECIAI1_3039.